Path2Models BMID000000140752: genome-scale metabolic model of Streptococcus infantarius (strain CJ18)
Generated automatically from KEGG and MetaCyc with the SuBliMinaL Toolbox for the Path2Models project (PMID 24180668). The file also holds 683 placeholder transport steps without genes, one for each metabolite, which are not listed.

The model has 681 reactions, 1309 metabolites and 376 genes. Metabolites by compartment: intracellular 639, extracellular 637, biomass 33.
The model assigns no subsystems; reactions are grouped by the KEGG pathway of their KEGG reaction, so a group may be only a fragment of its pathway. Arrows are two-way because the pipeline did not curate directions.

Subsystems (reactions, genes):
- Purine metabolism: 66, 50
- Pyrimidine metabolism: 58, 42
- Fatty acid biosynthesis: 42, 11
- Glycolysis / Gluconeogenesis: 41, 31
- Cysteine and methionine metabolism: 29, 21
- Phenylalanine, tyrosine and tryptophan biosynthesis: 29, 20
- Galactose metabolism: 26, 18
- Pyruvate metabolism: 25, 24
- Amino sugar and nucleotide sugar metabolism: 25, 22
- Alanine, aspartate and glutamate metabolism: 25, 19
- Valine, leucine and isoleucine biosynthesis: 24, 12
- Folate biosynthesis: 24, 12
- Aminoacyl-tRNA biosynthesis: 23, 24
- Citrate cycle (TCA cycle): 20, 13
- One carbon pool by folate: 20, 12
- Glycine, serine and threonine metabolism: 19, 23
- Arginine and proline metabolism: 19, 12
- Pantothenate and CoA biosynthesis: 18, 16
- Methane metabolism: 17, 21
- Peptidoglycan biosynthesis: 17, 14
- Carbon fixation in photosynthetic organisms: 16, 11
- Nicotinate and nicotinamide metabolism: 16, 10
- Starch and sucrose metabolism: 15, 13
- Reactions with no subsystem: 15, 22
- Carbon fixation pathways in prokaryotes: 15, 21
- Pentose phosphate pathway: 14, 11
- Lysine biosynthesis: 14, 12
- Fructose and mannose metabolism: 13, 10
- Terpenoid backbone biosynthesis: 13, 10
- Glycerophospholipid metabolism: 13, 8
- Valine, leucine and isoleucine degradation: 11, 7
- Butanoate metabolism: 11, 14
- Thiamine metabolism: 11, 9
- Glycerolipid metabolism: 10, 8
- Histidine metabolism: 10, 12
- Selenocompound metabolism: 9, 7
- Riboflavin metabolism: 9, 5
- Vitamin B6 metabolism: 9, 6
- Glyoxylate and dicarboxylate metabolism: 8, 6
- Biotin metabolism: 8, 5
- Streptomycin biosynthesis: 7, 7
- Tyrosine metabolism: 6, 4
- Nitrogen metabolism: 6, 6
- D-Glutamine and D-glutamate metabolism: 6, 7
- Glutathione metabolism: 6, 6
- Biosynthesis of unsaturated fatty acids: 5, 5
- C5-Branched dibasic acid metabolism: 5, 7
- Phenylalanine metabolism: 5, 3
- Propanoate metabolism: 5, 9
- Porphyrin and chlorophyll metabolism: 5, 3
- Inositol phosphate metabolism: 4, 2
- Sulfur metabolism: 4, 4
- Taurine and hypotaurine metabolism: 4, 6
- Polyketide sugar unit biosynthesis: 4, 4
- Cyanoamino acid metabolism: 3, 3
- Glucosinolate biosynthesis: 3, 2
- Ubiquinone and other terpenoid-quinone biosynthesis: 3, 3
- D-Alanine metabolism: 3, 4
- Pentose and glucuronate interconversions: 2, 2
- Novobiocin biosynthesis: 2, 3
- Isoquinoline alkaloid biosynthesis: 2, 2
- Benzoate degradation: 2, 2
- Dioxin degradation: 2, 2
- Xylene degradation: 2, 2
- Tropane, piperidine and pyridine alkaloid biosynthesis: 2, 2
- beta-Alanine metabolism: 2, 2
- Phosphonate and phosphinate metabolism: 2, 2
- Arachidonic acid metabolism: 2, 1
- Chloroalkane and chloroalkene degradation: 2, 1
- Naphthalene degradation: 2, 1
- Lipoic acid metabolism: 2, 1
- Primary bile acid biosynthesis: 2, 1
- Synthesis and degradation of ketone bodies: 1, 1
- Benzoxazinoid biosynthesis: 1, 1
- Butirosin and neomycin biosynthesis: 1, 1
- Biosynthesis of vancomycin group antibiotics: 1, 1
- Tetracycline biosynthesis: 1, 4
- Aflatoxin biosynthesis: 1, 4
- Zeatin biosynthesis: 1, 1
- Biosynthesis of ansamycins: 1, 1
- Aminobenzoate degradation: 1, 1

Biomass reaction BIOMASS_REACTION: glycine + L-tyrosine zwitterion + L-aspartate(1-) + L-lysinium(1+) + L-threonine zwitterion + L-isoleucine zwitterion + L-leucine zwitterion + L-valine zwitterion + L-argininium(1+) + L-asparagine zwitterion + glutamate(1-) + L-glutamine zwitterion + L-proline + L-histidine zwitterion + L-alanine zwitterion + L-serine + L-cysteine zwitterion + L-methionine zwitterion + L-phenylalanine + L-tryptophan zwitterion + AMP + GMP(3-) + CMP + UMP(2-) + dAMP + dGMP(2-) + dCMP(2-) + dTMP + glycogen + ATP => ADP + phosphate + biomass